nitrate reduction II (assimilatory) in an organism or community that the file does not name
Subsystem of 382_genome (pavan-kumar-s/community_modelling), a genome-scale metabolic model of an organism or community that the file does not name. It holds 3 reactions and 1 gene.

reaction | equation | compartment | EC | gene rule | PMID
rxn00187_c0: L-Glutamate:ammonia ligase (ADP-forming) | NH3 + ATP + L-Glutamate -> Phosphate + H+ + ADP + L-Glutamine | cytosol | 6.3.1.2 | NODE_1_2639218_2637812 | -
rxn31278_c0: glutamine synthetase, putative | NH3 + ATP + Undecaprenyl-diphospho-N-acetylmuramoyl-(N-acetylglucosamine)-L-alanyl-D-glutamyl-L-lysyl-D-alanyl-D-alanine -> Phosphate + H+ + ADP + Undecaprenyl-diphospho-N-acetylmuramoyl-(N-acetylglucosamine)-L-alanyl-D-glutaminyl-L-lysyl-D-alanyl-D-alanine | cytosol | 6.3.1.2 | NODE_1_2639218_2637812 | -
rxn31279_c0: glutamine synthetase, putative | NH3 + ATP + Undecaprenyl-diphospho-N-acetylmuramoyl--N-acetylglucosamine-L-ala-D-glu-meso-2-6-diaminopimeloyl-D-ala-D-ala -> Phosphate + H+ + ADP + Undecaprenyl-diphospho-N-acetylmuramoyl-(N-acetylglucosamine)-L-alanyl-D-glutaminyl-meso-2,6-diaminopimeloyl-D-alanyl-D-alanine | cytosol | 6.3.1.2 | NODE_1_2639218_2637812 | -